One subsystem of I46 (AGStecher/OMM12-Resource), a genome-scale metabolic model of [Clostridium] innocuum: 4 reactions and 4 genes.

reaction | equation | compartment | EC | gene rule | PMID
L-Glutamate:ammonia ligase (ADP-forming) | NH3 + ATP + L-Glutamate => Phosphate + H+ + ADP + L-Glutamine | cytosol | 6.3.1.2 | QQR26441_1 or QQR26625_1 | -
L-Aspartate ammonia-lyase | L-Aspartate => NH3 + Fumarate | cytosol | 4.3.1.1 | QQR26629_1 or QQR27207_1 | -
glutamine synthetase, putative | NH3 + ATP + Undecaprenyl-diphospho-N-acetylmuramoyl-(N-acetylglucosamine)-L-alanyl-D-glutamyl-L-lysyl-D-alanyl-D-alanine => Phosphate + H+ + ADP + Undecaprenyl-diphospho-N-acetylmuramoyl-(N-acetylglucosamine)-L-alanyl-D-glutaminyl-L-lysyl-D-alanyl-D-alanine | cytosol | 6.3.1.2 | QQR26441_1 or QQR26625_1 | -
glutamine synthetase, putative | NH3 + ATP + Undecaprenyl-diphospho-N-acetylmuramoyl--N-acetylglucosamine-L-ala-D-glu-meso-2-6-diaminopimeloyl-D-ala-D-ala => Phosphate + H+ + ADP + Undecaprenyl-diphospho-N-acetylmuramoyl-(N-acetylglucosamine)-L-alanyl-D-glutaminyl-meso-2,6-diaminopimeloyl-D-alanyl-D-alanine | cytosol | 6.3.1.2 | QQR26441_1 or QQR26625_1 | -

Genes: QQR26441_1, QQR26625_1, QQR26629_1, QQR27207_1

Subsystem: L-aspartate degradation II (aerobic)